One subsystem of KBase model GCF_000023825.1, a genome-scale metabolic model of Pedobacter heparinus DSM 2366: 8 reactions and 10 genes.
The model file names no subsystems; reactions are grouped by the subsystem or pathway that their identifiers have in BiGG, VMH, KEGG or MetaCyc, so a group may be only a fragment of its pathway.

1. pyridoxine 5'-phosphate synthase, EC 2.6.99.2
   1-deoxy-D-xylulose5-phosphate + 3-Amino-2-oxopropyl phosphate → 2 H2O + Phosphate + H+ + Pyridoxine phosphate  (cytosol)
   Genes: PHEP_RS18345

2. Pyridoxine 5-phosphate:oxygen oxidoreductase (deaminating), EC 1.4.3.5
   O2 + Pyridoxine phosphate → Pyridoxal phosphate + H2O2  (cytosol)
   Genes: PHEP_RS09430

3. D-erythrose 4-phosphate:NAD+ oxidoreductase, EC 1.2.1.72
   H2O + NAD + D-Erythrose4-phosphate → NADH + 2 H+ + 4-Phosphoerythronate  (cytosol)
   Genes: PHEP_RS06420 and PHEP_RS16600 and PHEP_RS14905 and PHEP_RS16390

4. Pyridoxamine-5'-phosphate:oxygen oxidoreductase (deaminating), EC 1.4.3.5
   H2O + O2 + Pyridoxamine phosphate → NH3 + Pyridoxal phosphate + H2O2  (cytosol)
   Genes: PHEP_RS09430

5. NAD-dependent threonine 4-phosphate dehydrogenase, EC 1.1.1.262
   NAD + 4-(Phosphonooxy)-threonine ⇌ NADH + H+ + 2-Amino-3-oxo-4-phosphonooxybutyrate  (cytosol)
   Genes: PHEP_RS19025

6. O-Phospho-4-hydroxy-L-threonine phospho-lyase (adding water), EC 4.2.3.1
   H2O + 4-(Phosphonooxy)-threonine → Phosphate + 4-Hydroxy-L-threonine  (cytosol)
   Genes: PHEP_RS17785 and PHEP_RS18975

7. O-Phospho-4-hydroxy-L-threonine:2-oxoglutarate aminotransferase, EC 2.6.1.52
   2-Oxoglutarate + 4-(Phosphonooxy)-threonine ⇌ L-Glutamate + 2-Oxo-3-hydroxy-4-phosphobutanoate  (cytosol)
   Genes: PHEP_RS09250

8. Pyridoxal 5-phosphate synthase
   L-Glutamine + Glyceraldehyde3-phosphate + D-Ribulose5-phosphate → 3 H2O + Phosphate + Pyridoxal phosphate + L-Glutamate + H+  (cytosol)

Genes: PHEP_RS18345, PHEP_RS06420, PHEP_RS16600, PHEP_RS14905, PHEP_RS16390, PHEP_RS09430, PHEP_RS19025, PHEP_RS17785, PHEP_RS18975, PHEP_RS09250

Subsystem: Vitamin B6 metabolism